PWY2 in an organism or community that the file does not name
Subsystem of C_beijerinckii_791 (DriesClose/Validation-PaRMMoSaHN), a genome-scale metabolic model of an organism or community that the file does not name. It holds 4 reactions and 1 gene.

1. hydrogen-peroxide:hydrogen-peroxide oxidoreductase (rxn00006_c0), EC 1.11.1.6, 1.11.1.21
   2 H2O2 -> 2 H2O + O2  (cytosol)
   Genes: HFBJIN_24625
   KEGG R00009; MetaNetX MNXR96455

2. methanol:hydrogen-peroxide oxidoreductase (rxn00427_c0), EC 1.11.1.6, 1.11.1.21
   H2O2 + Methanol -> 2 H2O + Formaldehyde  (cytosol)
   Genes: HFBJIN_24625
   KEGG R00602; MetaNetX MNXR103159

3. Hydorogen-peroxide:hydrogen-peroxide oxidoreductase (rxn01932_c0), EC 1.11.1.6
   3 O2 + 2 3-Hydroxyanthranilate -> 3 H2O2 + Cinnavalininate  (cytosol)
   Genes: HFBJIN_24625

4. Hydorogen-peroxide:hydrogen-peroxide oxidoreductase (rxn11962_c0), EC 1.11.1.6, 1.11.1.21
   4 O2 + 2 3-Hydroxyanthranilate -> 2 H+ + 2 H2O2 + 2 O2- + Cinnavalininate  (cytosol)
   Genes: HFBJIN_24625